AGORA2 Escherichia coli DEC9A: Phenylpropanoid biosynthesis
Organism: Escherichia coli DEC9A
4 reactions and 2 genes.

reaction | equation | compartment | EC | gene rule | PMID
CALDHOR: Coniferyl aldehyde:NADP oxidoreductase | Coniferaldehyde + H2O + NADP+ <-> Ferulate + 2 H+ + NADPH | cytosol | - | BF03_RS17870 or WP_000173200.1 | -
CALDOR: Coniferyl aldehyde:NAD oxidoreductase | Coniferaldehyde + H2O + NAD+ <-> Ferulate + 2 H+ + NADH | cytosol | - | BF03_RS17870 or WP_000173200.1 | -
SALDOR: sinapoyl aldehyde:NADP oxidoreductase | H2O + NADP+ + Sinapaldehyde <-> 2 H+ + NADPH + Sinapate | cytosol | - | BF03_RS17870 or WP_000173200.1 | -
SPLALDOR: sinapoyl aldehyde:NAD oxidoreductase | H2O + NAD+ + Sinapaldehyde <-> 2 H+ + NADH + Sinapate | cytosol | - | BF03_RS17870 or WP_000173200.1 | -

Genes: BF03_RS17870, WP_000173200.1